Fatty acid oxidation in Homo sapiens (part 1 of 3)
Subsystem of blankName (QuantitativeBiology/ai-hackathon-humangem), a genome-scale metabolic model of Homo sapiens. It holds 441 reactions and 70 genes.

- ocosatetraenoylcarnitine [cytosol] <=> ocosatetraenoylcarnitine [mitochondria]. Transport into the Mitochondria (Carnitine), encoded by SLC25A20.
- H2O + NAD+ + 2(S)-pristanal => 2 H+ + NADH + (2S)-pristanic acid in the cytosol. Aldehyde Dehydrogenase (Pristanal, NAD), encoded by ALDH3A2. PMID 11591435, 8528251.
- ATP + CoA + (2S)-pristanic acid => AMP + PPi + Pristanoyl Coenzyme A in the cytosol. Fatty-Acid- Coenzyme A Ligase (EC 6.2.1.3), encoded by SLC27A2. PMID 11591435.
- eicosanoylcarnitine [cytosol] <=> eicosanoylcarnitine [mitochondria]. Transport into the Mitochondria (Carnitine), encoded by SLC25A20.
- L-palmitoylcarnitine [cytosol] <=> L-palmitoylcarnitine [mitochondria]. C160 Transport into the Mitochondria, encoded by SLC25A20. PMID 14598172.
- palmitoleoyl-carnitine [cytosol] <=> palmitoleoyl-carnitine [mitochondria]. C161 Transport into the Mitochondria (EC 2.3.1.21), encoded by SLC25A20.
- stearoylcarnitine [cytosol] <=> stearoylcarnitine [mitochondria]. C180 Transport into the Mitochondria, encoded by SLC25A20. PMID 14598172.
- arachidonyl-carnitine [cytosol] <=> arachidonyl-carnitine [mitochondria]. Arachidonic Acid Transport into the Mitochondria, encoded by SLC25A20. PMID 14598172.
- docosahexaenoylcarnitine [cytosol] <=> docosahexaenoylcarnitine [mitochondria]. C226 Transport into the Mitochondria, no gene assigned. PMID 14598172.
- (7Z,10Z,13Z,16Z,19Z)-docosapentaenoylcarnitine [cytosol] <=> (7Z,10Z,13Z,16Z,19Z)-docosapentaenoylcarnitine [mitochondria]. Transport into the Mitochondria (Carnitine), encoded by SLC25A20.
- (4Z,7Z,10Z,13Z,16Z)-docosapentaenoylcarnitine [cytosol] <=> (4Z,7Z,10Z,13Z,16Z)-docosapentaenoylcarnitine [mitochondria]. Transport into the Mitochondria (Carnitine) (EC 3.5.4.12), encoded by SLC25A20.
- eicosatrienoylcarnitine [cytosol] <=> eicosatrienoylcarnitine [mitochondria]. Transport into the Mitochondria (Carnitine), encoded by SLC25A20.
- 2,6-dimethylheptanoyl-carnitine [cytosol] <=> 2,6-dimethylheptanoyl-carnitine [mitochondria]. Transport of 2, 6 Dimethylheptanoyl Carnitine, Mitochondrial (EC 2.5.1.1), no gene assigned.
- 4,8-dimethylnonanoylcarnitine [cytosol] <=> 4,8-dimethylnonanoylcarnitine [mitochondria]. 4, 8 Dimethylnonanoyl Carnitine Transport, Mitochondrial (EC 2.3.1.21), no gene assigned. PMID 9299016, 9819701.
- (8Z,11Z,14Z,17Z)-eicosatetraenoylcarnitine [cytosol] <=> (8Z,11Z,14Z,17Z)-eicosatetraenoylcarnitine [mitochondria]. Transport of 8Z,11Z,14Z,17Z-Eicosatetraenoylcarnitine, Mitochondrial, encoded by SLC25A20.
- H2O + Cis-Tetradec-7-Enoyl-[Acyl-Carrier Protein] (N-C14:1) <=> (9E)-tetradecenoic acid + [ACP] + H+ in the cytosol. Fatty-Acyl-Acp Hydrolase (EC 3.1.2.14), encoded by OLAH. PMID 9159116.
- H2O + Cis-Hexadec-9-Enoyl-[Acyl-Carrier Protein] (N-C16:1) <=> [ACP] + H+ + palmitolate in the cytosol. Fatty-Acyl-Acp Hydrolase (EC 3.1.2.14), encoded by OLAH. PMID 9159116.
- H2O + Octadecanoyl-ACP (N-C18:0ACP) <=> [ACP] + H+ + stearate in the cytosol. Fatty-Acyl-Acp Hydrolase (EC 3.1.2.14), encoded by OLAH. PMID 9159116.
- H2O + Cis-Octadec-11-Enoyl-[Acyl-Carrier Protein] (N-C18:1) <=> [ACP] + H+ + oleate in the cytosol. Fatty-Acyl-Acp Hydrolase (EC 3.1.2.14), encoded by OLAH. PMID 9159116.
- H2O + Linoleic Acid ACP (All Cis) <=> [ACP] + H+ + linoleate in the cytosol. Fatty-Acyl-Acp Hydrolase (EC 3.1.2.14), no gene assigned. PMID 9159116.
- H2O + Linoelaidic Acid ACP (All Trans) <=> (6Z,9Z)-octadecadienoic acid + [ACP] + H+ in the cytosol. Fatty-Acyl-Acp Hydrolase (EC 3.1.2.14), no gene assigned. PMID 9159116.
- H2O + Octadecynoyl-ACP (N-C18:2ACP) <=> [ACP] + H+ + Octadecadienoate (N-C18:2) in the cytosol. Fatty-Acyl-Acp Hydrolase (EC 3.1.2.14), encoded by OLAH. PMID 9159116.
- ATP + CoA + palmitolate => AMP + PPi + (2E)-hexadecenoyl-CoA in the cytosol. Long-Chain-Fatty-Acid---Coa Ligase (EC 6.2.1.3), encoded by ACSL4 or ACSL3 or ACSBG2 or SLC27A2 or ACSL1 or ACSL6 or ACSL5. PMID 8584017.
- L-carnitine + (2E)-hexadecenoyl-CoA <=> CoA + hexadecenoylcarnitine(9) in the cytosol. Carnitine O-Palmitoyltransferase (EC 2.3.1.21), encoded by CPT1A or CPT1C or CPT1B.
- hexadecenoylcarnitine(9) [cytosol] <=> hexadecenoylcarnitine(9) [mitochondria]. C161 Transport into the Mitochondria (EC 2.3.1.21), encoded by SLC25A20.
- CoA + hexadecenoylcarnitine(9) <=> (2E)-hexadecenoyl-CoA + L-carnitine in the mitochondria. C161 Transport into the Mitochondria (EC 2.3.1.21), encoded by CPT2.
- (2E)-hexadecenoyl-CoA + 4 CoA + 3 FAD + 4 H2O + 4 NAD+ => 4 acetyl-CoA + 3 FADH2 + 4 H+ + 4 NADH + octanoyl-CoA in the mitochondria. Beta Oxidation Fatty Acid (EC 4.2.1.74), encoded by ACADM or ACADS.
- CoA + 3-Oxo-Cis-8-Tetradecenoyl Coenzyme A <=> acetyl-CoA + Cis-6-Dodecenoyl Coenzyme A in the mitochondria. Acetyl Coenzyme A C-Acyltransferase (EC 2.3.1.16), encoded by HADHA or HADHB or ACAA2. PMID 10407780, 7775433.
- O2 + Cis-6-Dodecenoyl Coenzyme A => H2O2 + trans,cis-lauro-2,6-dienoyl-CoA in the mitochondria. Acyl Coenzyme A Oxidase (EC 1.3.3.6), encoded by ACOX1. PMID 11356164, 7775433.
- NADP+ + octanoyl-CoA <=> (2E)-octenoyl-CoA + H+ + NADPH in the mitochondria. Trans-Oct-2-Enoyl Coenzyme A Reductase (EC 1.3.1.38), encoded by MECR. PMID 12654921.
- NADP+ + palmitoyl-CoA <=> (2E)-hexadecenoyl-CoA + H+ + NADPH in the mitochondria. Trans-Hexadec-2-Enoyl Coenzyme A Reductase (EC 1.3.1.38), encoded by MECR. PMID 12654921.
- CoA + octadecenoylcarnitine(5) <=> L-carnitine + oleoyl-CoA in the mitochondria. Transport of Octadecenoyl Coenzyme A into Mitochondrial Matrix (EC 2.3.1.21), encoded by CPT2. PMID 1528846, 1988962.
- (9E)-octadecenoylcarnitine + CoA <=> (2E)-octadecenoyl-CoA + L-carnitine in the mitochondria. Carnitine Transferase (EC 2.6.1.1), encoded by CPT2.
- (2E)-octadecenoyl-CoA + 5 CoA + 4 FAD + 5 H2O + 5 NAD+ => 5 acetyl-CoA + 4 FADH2 + 5 H+ + 5 NADH + octanoyl-CoA in the mitochondria. Beta Oxidation Fatty Acid (EC 4.2.1.74), encoded by ACADM or ACADS.
- CoA + hexacosanoylcarnitine <=> L-carnitine + hexacosanoyl-CoA in the mitochondria. Carnitine Transferase, encoded by CPT2.
- CoA + tetracosanoylcarnitine <=> L-carnitine + tetracosanoyl-CoA in the mitochondria. Transport into the Mitochondria (Carnitine), encoded by CPT2.
- CoA + Alpha-Linolenyl Carnitine <=> L-carnitine + linolenoyl-CoA in the mitochondria. Carnitine Transferase, encoded by CPT2.
- CoA + (15Z)-tetracosenoylcarnitine <=> L-carnitine + (15Z)-tetracosenoyl-CoA in the mitochondria. Carnitine Transferase (EC 2.1.1.28), encoded by CPT2.
- CoA + (9Z,12Z,15Z,18Z,21Z)-tetracosapentaenoylcarnitine <=> L-carnitine + (9Z,12Z,15Z,18Z,21Z)-tetracosapentaenoyl-CoA in the mitochondria. Carnitine Transferase, encoded by CPT2.
- CoA + (6Z,9Z,12Z,15Z,18Z)-tetracosapentaenoylcarnitine <=> L-carnitine + (6Z,9Z,12Z,15Z,18Z)-tetracosapentaenoyl-CoA in the mitochondria. Carnitine Transferase, encoded by CPT2.
- CoA + (9Z,12Z,15Z,18Z)-tetracosatetraenoylcarnitine <=> L-carnitine + (9Z,12Z,15Z,18Z)-tetracosatetraenoyl-CoA in the mitochondria. Carnitine Transferase (EC 3.6.1.15), encoded by CPT2.
- L-carnitine [mitochondria] + propanoyl-CoA [cytosol] <=> L-carnitine [cytosol] + propanoyl-CoA [mitochondria]. Active Transport, no gene assigned. PMID 12133002, 4475632, 5810070.
- L-carnitine + oleoyl-CoA <=> CoA + octadecenoylcarnitine(5) in the cytosol. Transport of Octadecenoyl Coenzyme A into Mitochondrial Matrix (EC 2.3.1.21), encoded by CPT1A or CPT1C or CPT1B. PMID 1988962.
- octadecenoylcarnitine(5) [cytosol] <=> octadecenoylcarnitine(5) [mitochondria]. C181 Transport into the Mitochondria (EC 2.3.1.21), encoded by SLC25A20. PMID 14598172.
- (2E)-octadecenoyl-CoA + L-carnitine <=> (9E)-octadecenoylcarnitine + CoA in the cytosol. Carnitine O-Palmitoyltransferase (EC 2.3.1.21), encoded by CPT1A or CPT1C or CPT1B.
- (9E)-octadecenoylcarnitine [cytosol] <=> (9E)-octadecenoylcarnitine [mitochondria]. Transport of (9E)-Octadecenoylcarnitine, Mitochondrial (EC 2.3.1.21), encoded by SLC25A20.
- L-carnitine + linolenoyl-CoA <=> CoA + Alpha-Linolenyl Carnitine in the cytosol. Carnitine O-Palmitoyltransferase (EC 2.3.1.21), encoded by CPT1A or CPT1C or CPT1B.
- Alpha-Linolenyl Carnitine [cytosol] <=> Alpha-Linolenyl Carnitine [mitochondria]. Transport into the Mitochondria (Carnitine), encoded by SLC25A20.
- decanoyl-CoA + L-carnitine <=> CoA + Decanoyl Carnitine in the cytosol. Production of Decanoylcarnitine, encoded by CPT1A or CPT1C or CPT1B. PMID 18767270, 18075239.
- L-carnitine + Decenoyl Coenzyme A <=> CoA + Decenoyl Carnitine in the cytosol. Production of Decenoylcarnitine, encoded by CPT1A or CPT1C or CPT1B. PMID 7551818.
- L-carnitine + Decadienoyl Coenzyme A <=> CoA + Decadienoyl Carnitine in the cytosol. Production of Decadienoylcarnitine, encoded by CPT1A or CPT1C or CPT1B. PMID 19578400.
- L-carnitine + Sebacoyl Coenzyme A <=> CoA + Sebacoyl Carnitine in the cytosol. Production of Sebacoylcarnitine, encoded by CPT1A or CPT1C or CPT1B. PMID 20173117.
- Sebacoyl Carnitine [peroxisome] <=> Sebacoyl Carnitine [cytosol]. Transport of Sebacoyl Carnitine into Cytosol, encoded by SLC25A20. PMID 18264800, 11001805, 10486279, 11257506.
- L-carnitine + (S)-hydroxydecanoyl-CoA <=> CoA + 3-Hydroxydecanoylcarnitine in the cytosol. Production of 3-Ohdecanoylcarnitinec, encoded by CPT1A or CPT1C or CPT1B. PMID 10657396, 15794660.
- L-carnitine + (2E)-dodecenoyl-CoA <=> CoA + Dodecenoyl Carnitine in the cytosol. Production of Dodecenoylcarnitine, encoded by CPT1A or CPT1C or CPT1B. PMID 18678604.
- L-carnitine + (S)-3-hydroxydodecanoyl-CoA <=> CoA + 3-Hydroxydodecanoylcarnitine in the cytosol. Production of 3-Ohdodecanoylcarnitinec, encoded by CPT1A or CPT1C or CPT1B. PMID 10657396, 15794660.
- L-carnitine + Tetradecenoyl Coenzyme A <=> CoA + Tetradecenoyl Carnitine in the cytosol. Production of Tetradecenoylcarnitine, encoded by CPT1A or CPT1C or CPT1B. PMID 19327992, 18670371, 15466478, 11433098.
- L-carnitine + 3-Hydroxy Tetradecenoyl-7 Coenzyme A <=> CoA + 3-Hydroxy Tetradecenoyl-7-Carnitine in the cytosol. Production of 3-Hydroxytetradecenoyl Carnitine, encoded by CPT1A or CPT1C or CPT1B. PMID 21281499.
- L-carnitine + Tetradecadienoyl Coenzyme A <=> CoA + Tetradecadienoyl Carnitine in the cytosol. Production of Tetradecadienoylcarnitine, encoded by CPT1A or CPT1C or CPT1B. PMID 11433098.
- L-carnitine + 3-Hydroxy Trans5,8Tetradecadienoyl Coenzyme A <=> CoA + 3-Hydroxy Trans5,8Tetradecadienoyl Carnitine in the cytosol. Production of 3-Hydroxytetradeca Dienoyl Carnitine, encoded by CPT1A or CPT1C or CPT1B. PMID 21281499.
- L-carnitine + (S)-3-hydroxytetradecanoyl-CoA <=> CoA + 3-Hydroxy-Tetradecanoyl Carnitine in the cytosol. Production of 3-Hydroxytetradecanoylcarnitine, encoded by CPT1A or CPT1C or CPT1B. PMID 15896654.
- L-carnitine + 3-Hydroxyhexadecenoyl Coenzyme A <=> CoA + 3-Hydroxyhexadecenoylcarnitine in the cytosol. Production of 3-Hydroxyhexadecenoylcarnitine, encoded by CPT1A or CPT1C or CPT1B. PMID 15794660.
- L-carnitine + 3-Hydroxy Trans7,10-Hexadecadienoyl Coenzyme A <=> CoA + 3-Hydroxy Trans7,10-Hexadecadienoyl Carnitine in the cytosol. Production of 3-Hydroxy Hexadecadienoyl Carnitine, encoded by CPT1A or CPT1C or CPT1B. PMID 21281499.
- L-carnitine + Hexadecanedioyl Coenzyme A <=> CoA + Hexadecanedioic Acid Mono-L-Carnitine Ester in the cytosol. Production of Hexadecanedioylcarnitine, encoded by CPT1A or CPT1C or CPT1B. PMID 20173117. Journal of lipid research vol 15(1974)
- L-carnitine + 3-Hydroxyhexadecanoyl Coenzyme A <=> CoA + 3-Hydroxyhexadecanoylcarnitine in the cytosol. Production of 3-Hydroxyhexadecanoylcarnitinec, encoded by CPT1A or CPT1C or CPT1B. PMID 15794660.
- L-carnitine + 3-Hydroxyoctadecenoyl Coenzyme A <=> CoA + 3-Hydroxy-Octadecenoyl Carnitine in the cytosol. Production of 3-Hydroxyoctadecenoylcarnitinec, encoded by CPT1A or CPT1C or CPT1B. PMID 15794660.
- L-carnitine + 3-Hydroxyoctadecadienoyl Coenzyme A <=> CoA + 3-Hydroxyoctadecadienoylcarnitine in the cytosol. Production of 3-Hydroxyoctadecadienoylcarnitine, encoded by CPT1A or CPT1C or CPT1B. PMID 15794660.
- L-carnitine + (S)-3-Hydroxyoctadecanoyl Coenzyme A <=> CoA + 3-Hydroxyoctadecanoyl Carnitine in the cytosol. Production of 3-Hydroxyoctadecanoylcarnitine, encoded by CPT1A or CPT1C or CPT1B. PMID 7977144.
- L-carnitine + (R)-3-hydroxybutanoyl-CoA <=> CoA + 3-Hydroxy Butyryl Carnitine in the cytosol. Production of 3-Hydroxybytyryl Carnitinec, encoded by CPT1A or CPT1C or CPT1B. PMID 17442642.
- L-carnitine + isovaleryl-CoA <=> CoA + Isovaleryl Carnitine in the cytosol. Production of Isovalerylcarnitine, encoded by CPT1A or CPT1C or CPT1B. PMID 20807522, 20591710.
- L-carnitine + tiglyl-CoA <=> CoA + Tiglyl Carnitine in the cytosol. Production of Tiglylcarnitine, encoded by CPT1A or CPT1C or CPT1B. PMID 8930414, 14518824.
- hexanoyl-CoA + L-carnitine <=> CoA + Hexanoyl Carnitine in the cytosol. Production of Hexanoylcarnitine, encoded by CPT1A or CPT1C or CPT1B. PMID 8214594, 8496747, 8491807.
- L-carnitine + Adipoyl Coenzyme A <=> CoA + Adipoyl Carnitine in the cytosol. Production of Adipoylcarnitine, encoded by CPT1A or CPT1C or CPT1B.
- Adipoyl Carnitine [peroxisome] <=> Adipoyl Carnitine [cytosol]. Transport of Adipoyl Carnitine into Cytosol, encoded by SLC25A20. PMID 18264800, 11001805, 10486279, 11257506.
- L-carnitine + Octenoyl Coenzyme A <=> CoA + Octenoyl Carnitine in the cytosol. Production of Ocetenoylcarnitine, encoded by CPT1A or CPT1C or CPT1B. PMID 16046200.
- L-carnitine + Suberyl Coenzyme A <=> CoA + Suberyl Carnitine in the cytosol. Production of Suberylcarnitine, encoded by CPT1A or CPT1C or CPT1B.
- Suberyl Carnitine [peroxisome] <=> Suberyl Carnitine [cytosol]. Transport of Suberyl Carnitine into Cytosol, encoded by SLC25A20. PMID 18264800, 11001805, 10486279, 11257506.
- L-carnitine + Dodecanedioyl Coenzyme A <=> CoA + Dodecanedioyl Carnitine in the cytosol. Formation of Dodecanedioyl Carnitine, encoded by CPT1A or CPT1C or CPT1B. PMID 16146704.
- Dodecanedioyl Carnitine [peroxisome] <=> Dodecanedioyl Carnitine [cytosol]. Transport of Dodecanedioyl Carnitine into Cytosol, encoded by SLC25A20. PMID 18264800, 11001805, 10486279, 11257506.
- L-carnitine + succinyl-CoA <=> CoA + Succinyl Carnitine in the cytosol. Succ->C4Dcc, encoded by CPT1A or CPT1C or CPT1B. PMID 15060085.
- Succinyl Carnitine [peroxisome] <=> Succinyl Carnitine [cytosol]. Transport of Succinyl Carnitine into Cytosol, encoded by SLC25A20. PMID 18264800, 11001805, 10486279, 11257506.
- H+ + L-carnitine + glutaryl-CoA <=> CoA + Glutaryl Carnitine in the cytosol. Production of Glutaryl Carnitine, encoded by CPT1A or CPT1C or CPT1B. PMID 16602100. http://www.perkinelmergenetics.com/GlutaricAcidemiaTypeI.html
- L-carnitine + 3-Hydroxyisovaleryl Coenzyme A <=> CoA + 3-Hydroxy-Isovaleryl Carnitine in the cytosol. (3-Hydroxyisovalerylcoa->3-Hydroxyisovalerylcarnitine), encoded by CPT1A or CPT1C or CPT1B. PMID 8582058. http://www.perkinelmergenetics.com/3Hydroxy3MethylglutarylCoALyaseDeficiency.html
- L-carnitine + 11-Octadecenoyl Coenzyme A <=> CoA + 11-Octadecenoyl Carnitine in the cytosol. Transport of 11-Octadecenoyl Carnitine into the Mitochondrial Matrix, encoded by CPT1A or CPT1C or CPT1B. PMID 10856709, 9063439, 11257506.
- 11-Octadecenoyl Carnitine [cytosol] <=> 11-Octadecenoyl Carnitine [mitochondria]. Transport of 11-Octadecenoyl Carnitine into the Mitochondrial Matrix, encoded by SLC25A20. PMID 10856709, 9063439, 11257506.
- CoA + 11-Octadecenoyl Carnitine <=> L-carnitine + 11-Octadecenoyl Coenzyme A in the mitochondria. Transport of 11-Octadecenoyl Carnitine into the Mitochondrial Matrix, encoded by CPT2. PMID 10856709, 9063439, 11257506.
- CoA + Octadecenoyl Carnitine (Hypothetical, Position Of Double Bond Unknown) <=> L-carnitine + Octadecenoyl Coenzyme A in the mitochondria. Transport of Octadecenoyl Coenzyme A into Mitochondrial Matrix, encoded by CPT2. PMID 10856709, 9063439, 11257506.
- FAD + H2O + Octadecenoyl Coenzyme A => FADH2 + 3-Hydroxyoctadecenoyl Coenzyme A in the mitochondria. Fatty Acid Beta Oxidation (C18:1->C18:1Oh), Mitochondrial, encoded by ACADVL and HADHA. PMID 9510849.
- 3-Hydroxyoctadecenoyl Coenzyme A [mitochondria] <=> 3-Hydroxyoctadecenoyl Coenzyme A [cytosol]. Transport of 3-Hydroxyoctadecenoylcoa from Mitochondria into the Cytosol, encoded by DBI. PMID 20511713, 11859412, 16908521, 8001684.
- 5 CoA + 4 FAD + 5 H2O + 5 NAD+ + 11-Octadecenoyl Coenzyme A => 5 acetyl-CoA + 4 FADH2 + 5 H+ + 5 NADH + octanoyl-CoA in the mitochondria. Beta Oxidation Fatty Acid (EC 4.2.1.74), encoded by ACADM or ACADS.
- CoA + FAD + H2O + NAD+ + 11-Octadecenoyl Coenzyme A => acetyl-CoA + FADH2 + H+ + NADH + palmitoleoyl-CoA in the mitochondria. Fatty Acid Beta Oxidation (C18:1->C16:1), Mitochondrial, encoded by ACADVL and HADHA and HADHB. PMID 20195903, 20490924, 17143551.
- 4 CoA + 3 FAD + 4 H2O + 4 NAD+ + palmitoleoyl-CoA => 4 acetyl-CoA + 3 FADH2 + 4 H+ + 4 NADH + octanoyl-CoA in the mitochondria. Beta Oxidation Fatty Acid (EC 4.2.1.74), encoded by ACADM or ACADS.
- CoA + FAD + H2O + NAD+ + palmitoleoyl-CoA => acetyl-CoA + FADH2 + H+ + NADH + 7-Tetradecenoyl Coenzyme A in the mitochondria. Fatty Acid Beta Oxidation (C16:1->C14:1), Mitochondrial, encoded by ACADVL and HADHA and HADHB. PMID 20195903, 20490924, 17143551.
- CoA + FAD + H2O + NAD+ + 7-Tetradecenoyl Coenzyme A => acetyl-CoA + FADH2 + H+ + NADH + 5-Dodecenoyl Coenzyme A in the mitochondria. Fatty Acid Beta Oxidation (C14:1->C12:1), Mitochondrial, encoded by ACADVL and HADHA and HADHB. PMID 20195903, 20490924, 17143551.
- CoA + FAD + H2O + NAD+ + 5-Dodecenoyl Coenzyme A => acetyl-CoA + FADH2 + H+ + NADH + trans-3-decenoyl-CoA in the mitochondria. Fatty Acid Beta Oxidation (C12:1->C10:1), Mitochondrial, encoded by ACADM and ECHS1 and HADH and ACAA2. PMID 20195903, 20490924, 17143551.
- FAD + H2O + 7-Tetradecenoyl Coenzyme A => FADH2 + 3-Hydroxy Tetradecenoyl-7 Coenzyme A in the mitochondria. Fatty Acid Beta Oxidation (C14:1->C14:1Oh), Mitochondrial, encoded by ACADVL and HADHA. PMID 21281499.
- 3-Hydroxy Tetradecenoyl-7 Coenzyme A [mitochondria] <=> 3-Hydroxy Tetradecenoyl-7 Coenzyme A [cytosol]. Transport of 3-Hydroxytetradecenoyl Coenzyme A from Mitochondria into Cytosol, encoded by DBI. PMID 20511713, 11859412, 16908521, 8001684.
- FAD + H2O + palmitoleoyl-CoA => FADH2 + 3-Hydroxyhexadecenoyl Coenzyme A in the mitochondria. Production of 3-Hydroxyhexadecenoylcoa, encoded by ACADVL and HADHA. PMID 9510849, 10657369.
- 3-Hydroxyhexadecenoyl Coenzyme A [mitochondria] <=> 3-Hydroxyhexadecenoyl Coenzyme A [cytosol]. Transport of 3-Hydroxyhexadecenoylcoa from Mitochondria into the Cytosol, encoded by DBI. PMID 20511713, 11859412, 16908521, 8001684.
- L-carnitine + Octadecenoyl Coenzyme A <=> CoA + Octadecenoyl Carnitine (Hypothetical, Position Of Double Bond Unknown) in the cytosol. Transport of Octadecenoyl Coenzyme A into Mitochondrial Matrix, encoded by CPT1A or CPT1C or CPT1B. PMID 10856709, 9063439, 11257506.
- Octadecenoyl Carnitine (Hypothetical, Position Of Double Bond Unknown) [cytosol] <=> Octadecenoyl Carnitine (Hypothetical, Position Of Double Bond Unknown) [mitochondria]. Transport of Octadecenoyl Coenzyme A into Mitochondrial Matrix, encoded by SLC25A20. PMID 10856709, 9063439, 11257506.
- CoA + FAD + H2O + linolenoyl-CoA + NAD+ => acetyl-CoA + FADH2 + H+ + NADH + 7,10,13-Hexadecatrienoyl Coenzyme A in the mitochondria. Fatty Acid Beta Oxidation (C18:3->C16:3), Mitochondrial, encoded by ACADVL and HADHA and HADHB. PMID 20195903, 20490924, 17143551.
- CoA + FAD + H2O + NAD+ + 7,10,13-Hexadecatrienoyl Coenzyme A => acetyl-CoA + FADH2 + H+ + NADH + 5,8,11-Tetradecatrienoyl Coenzyme A in the mitochondria. Fatty Acid Beta Oxidation (C16:3->C14:3), Mitochondrial, encoded by ACADVL and HADHA and HADHB. PMID 20195903, 20490924, 17143551.
- CoA + FAD + H2O + NAD+ + 5,8,11-Tetradecatrienoyl Coenzyme A => acetyl-CoA + FADH2 + H+ + NADH + 3,6,9-Dodecatrienoyl Coenzyme A in the mitochondria. Fatty Acid Beta Oxidation (C14:3->C12:3), Mitochondrial, encoded by ACADVL and HADHA and HADHB. PMID 20195903, 20490924, 17143551.
- 3,6,9-Dodecatrienoyl Coenzyme A => 2,6,9-Dodecatrienoyl Coenzyme A in the mitochondria. Isomerization (C12:3), Mitochondrial, encoded by ECI1. PMID 15351645.
- CoA + H2O + NAD+ + 2,6,9-Dodecatrienoyl Coenzyme A => acetyl-CoA + H+ + NADH + 4,7-Decadienoyl Coenzyme A in the mitochondria. Fatty Acid Beta Oxidation (C12:3->C10:2), Mitochondrial, encoded by ECHS1 and HADH and ACAA2. PMID 20195903, 20490924, 17143551.
- FAD + 4,7-Decadienoyl Coenzyme A => FADH2 + 2,4,7-Decatrienoyl Coenzyme A in the mitochondria. Fatty Acid Beta Oxidation (C10:2->C10:3), Mitochondrial, encoded by ACADM. PMID 15337167.
- H+ + NADPH + 2,4,7-Decatrienoyl Coenzyme A => NADP+ + 3,7-Decadienoyl Coenzyme A in the mitochondria. Fatty Acid Beta Oxidation (C10:3->C10:2), Mitochondrial, encoded by DECR1. PMID 7818482.
- 3,7-Decadienoyl Coenzyme A => 2,7-Decadienoyl Coenzyme A in the mitochondria. Isomerization (C10:2), Mitochondrial, encoded by ECI1. PMID 15351645.
- CoA + H2O + NAD+ + 2,7-Decadienoyl Coenzyme A => acetyl-CoA + H+ + NADH + 5-Octenoyl Coenzyme A in the mitochondria. Fatty Acid Beta Oxidation (C10:2->C8:1), Mitochondrial, encoded by ECHS1 and HADH and ACAA2. PMID 20195903, 20490924, 17143551.
- CoA + FAD + H2O + NAD+ + 5-Octenoyl Coenzyme A => acetyl-CoA + FADH2 + H+ + NADH + 3-Hexenoyl Coenzyme A in the mitochondria. Fatty Acid Beta Oxidation (C8:1->C6:1), Mitochondrial, encoded by ACADM and ECHS1 and HADH and ACAA2. PMID 20195903, 20490924, 17143551.
- 3-Hexenoyl Coenzyme A => (2E)-hexenoyl-CoA in the mitochondria. Isomerization (C6:1), Mitochondrial, encoded by ECI1. PMID 15351645.
- (2E)-hexenoyl-CoA + H+ + NADPH <=> hexanoyl-CoA + NADP+ in the mitochondria. Trans-Hex-2-Enoyl Coenzyme A Reductase (EC 1.3.1.38), encoded by MECR. PMID 12654921.
- H2O + hexanoyl-CoA => CoA + H+ + hexanoic acid in the mitochondria. Hexanoyl-CoA hydrolase, Mitochondrial, encoded by ACOT9.
- H2O + 7,10,13-Hexadecatrienoyl Coenzyme A => CoA + H+ + (Z,Z,Z)-7,10,13-Hexadecatrienoic Acid in the mitochondria. Hydrolysis of 7, 10, 13-Hexadecatrienoylcoa to 7, 10, 13-Hexadecatrienoic Acid (EC 3.1.2.2), encoded by ACOT7 or ACOT8 or ACOT13 or ACOT2. PMID 11755680.
- 5 CoA + 4 FAD + 5 H2O + 5 NAD+ + oleoyl-CoA => 5 acetyl-CoA + 4 FADH2 + 5 H+ + 5 NADH + octanoyl-CoA in the mitochondria. Beta Oxidation Fatty Acid (EC 4.2.1.74), encoded by ACADM or ACADS.
- ATP + CoA + elaidate => (2E)-octadecenoyl-CoA + AMP + PPi in the cytosol. Fatty-Acid- Coenzyme A Ligase (EC 6.2.1.3), encoded by ACSL1. PMID 15292367.
- ATP + CoA + butyrate => AMP + butyryl-CoA + PPi in the mitochondria. Fatty-Acid- Coenzyme A Ligase (Butanoate), Mitochondrial (EC 6.2.1.2), encoded by ACSM1. PMID 11470804, 3297476.
- CoA + H2O + NAD+ + 4,8-Dimethylnonanoyl Coenzyme A => acetyl-CoA + 3 H+ + NADH + 2,6-Dimethylheptanoyl Coenzyme A in the mitochondria. Beta Oxidation of Long Chain Fatty Acid (EC 1.3.99.3), encoded by ACADM. PMID 9819701.
- 7 CoA + 7 FAD + 7 H2O + heptadecanoyl-CoA + 7 NAD+ => 7 acetyl-CoA + 7 FADH2 + 7 H+ + 7 NADH + propanoyl-CoA in the mitochondria. Beta Oxidation of Long Chain Fatty Acid (Odd Chain) (EC 1.3.99.3), encoded by ACADM. PMID 2565344.
- (6Z,9Z)-octadecadienoyl-CoA + 5 CoA + 3 FAD + 5 H2O + 5 NAD+ => 5 acetyl-CoA + 3 FADH2 + 5 H+ + 5 NADH + octanoyl-CoA in the mitochondria. Beta Oxidation of Fatty Acid (EC 4.2.1.74), encoded by ACADM or ACADS.
- 5 CoA + 2 FAD + gamma-linolenoyl-CoA + 5 H2O + 5 NAD+ => 5 acetyl-CoA + 2 FADH2 + 5 H+ + 5 NADH + octanoyl-CoA in the peroxisome. Beta Oxidation of Long Chain Fatty Acid (EC 4.2.1.74), encoded by (ACAA1 and HSD17B4 and ACOX1) or (ACAA1 and EHHADH and ACOX1).
- 3-oxo-all-cis-6,9,12,15,18-tetracosapentaenoyl-CoA + CoA + 2 H+ <=> acetyl-CoA + (7Z,10Z,13Z,16Z)-docosatetraenoyl-CoA in the peroxisome. Acetyl Coenzyme A C-Acyltransferase (EC 2.3.1.16), encoded by ACAA1. PMID 11734209.
- CoA + FAD + H2O + NAD+ + (7Z,10Z,13Z,16Z)-docosatetraenoyl-CoA => acetyl-CoA + arachidonyl-CoA + FADH2 + H+ + NADH in the peroxisome. Beta Oxidation of Long Chain Fatty Acid (EC 4.2.1.74), encoded by (ACAA1 and HSD17B4 and ACOX1) or (ACAA1 and EHHADH and ACOX1).
- arachidonyl-CoA + L-carnitine => CoA + arachidonyl-carnitine in the peroxisome. Palmitoyl Coenzyme A:L-Carnitine O-Palmitoyltransferase (EC 2.3.1.21), encoded by CPT1A and CPT2. PMID 1735445, 1988962, 2355017, 6361812, 7892212.
- H2O + (7Z,10Z,13Z,16Z)-docosatetraenoyl-CoA => CoA + H+ + adrenic acid in the peroxisome. Peroxisomal Acyl Coenzyme A Thioesterase (EC 4.1.1.65), encoded by ACOT2. PMID 10944470.
- CoA + FAD + H2O + NAD+ + octanoyl-CoA => acetyl-CoA + FADH2 + H+ + hexanoyl-CoA + NADH in the peroxisome. Fatty Acid Beta Oxidation (C8->C6), Peroxisomal, encoded by ACAA1 and EHHADH and HSD17B4 and ACOX1. PMID 11411544.
- CoA + FAD + H2O + hexanoyl-CoA + NAD+ => acetyl-CoA + butyryl-CoA + FADH2 + H+ + NADH in the peroxisome. Fatty Acid Beta Oxidation (C6->C4), Peroxisomal, encoded by ACAA1 and EHHADH and HSD17B4 and ACOX1. PMID 11356164.
- H2O + hexanoyl-CoA => CoA + H+ + hexanoic acid in the peroxisome. Hexanoyl-CoA hydrolase, Peroxisome, encoded by ACOT8.
- CoA + eicosanoyl-CoA + FAD + H2O + NAD+ => acetyl-CoA + FADH2 + H+ + NADH + stearoyl-CoA in the mitochondria. Beta Oxidation of Long Chain Fatty Acid (EC 4.2.1.74), encoded by ACADM or ACADS.
- CoA + FAD + H2O + NAD+ + stearoyl-CoA => acetyl-CoA + FADH2 + H+ + NADH + palmitoyl-CoA in the mitochondria. Beta Oxidation of Long Chain Fatty Acid (EC 1.3.99.3), encoded by ACADM or ACADS. PMID 2565344, 3035565.
- 7 CoA + 7 FAD + 7 H2O + 7 NAD+ + palmitoyl-CoA => 8 acetyl-CoA + 7 FADH2 + 7 H+ + 7 NADH in the mitochondria. Beta Oxidation of Long Chain Fatty Acid (EC 1.3.99.3), encoded by ACADM or ACADS. PMID 2565344, 3035565.
- 4 CoA + 4 FAD + 4 H2O + 4 NAD+ + palmitoyl-CoA => 4 acetyl-CoA + 4 FADH2 + 4 H+ + 4 NADH + octanoyl-CoA in the mitochondria. Beta Oxidation of Long Chain Fatty Acid (EC 4.2.1.74), encoded by ACADM or ACADS.
- CoA + FAD + H2O + NAD+ + palmitoyl-CoA => acetyl-CoA + FADH2 + H+ + myristoyl-CoA + NADH in the mitochondria. Fatty Acid Beta Oxidation (C16->C14), Mitochondrial, encoded by ACADVL and HADHA and HADHB. PMID 20195903, 20490924, 17143551.
- 6 CoA + 6 FAD + 6 H2O + myristoyl-CoA + 6 NAD+ => 7 acetyl-CoA + 6 FADH2 + 6 H+ + 6 NADH in the mitochondria. Beta Oxidation of Long Chain Fatty Acid (EC 1.3.99.3), encoded by ACADM or ACADS. PMID 2565344.
- myristoyl-CoA + NADP+ <=> (2E)-tetradecenoyl-CoA + H+ + NADPH in the mitochondria. Trans-Tetradec-2-Enoyl Coenzyme A Reductase (EC 1.3.1.38), encoded by MECR. PMID 12654921.
- CoA + FAD + H2O + myristoyl-CoA + NAD+ => acetyl-CoA + FADH2 + H+ + lauroyl-CoA + NADH in the mitochondria. Fatty Acid Beta Oxidation (C14->C12), Mitochondrial, encoded by ACADVL and HADHA and HADHB. PMID 20195903, 20490924, 17143551.
- lauroyl-CoA + NADP+ <=> (2E)-dodecenoyl-CoA + H+ + NADPH in the mitochondria. Trans-Dodec-2-Enoyl Coenzyme A Reductase (EC 1.3.1.38), encoded by MECR. PMID 12654921.
- CoA + FAD + H2O + lauroyl-CoA + NAD+ => acetyl-CoA + decanoyl-CoA + FADH2 + H+ + NADH in the mitochondria. Fatty Acid Beta Oxidation (C12->C10), Mitochondrial, encoded by ACADM and ECHS1 and HADH and ACAA2. PMID 20195903, 20490924, 17143551.
- decanoyl-CoA + NADP+ <=> (2E)-decenoyl-CoA + H+ + NADPH in the mitochondria. Trans-Dec-2-Enoyl Coenzyme A Reductase (EC 1.3.1.38), encoded by MECR. PMID 12654921.
- FAD + H2O + lauroyl-CoA => (S)-3-hydroxydodecanoyl-CoA + FADH2 in the mitochondria. Fatty Acid Beta Oxidation (C12->Ohc12), Mitochondrial, encoded by ACADM and ECHS1. PMID 1730577.
- (S)-3-hydroxydodecanoyl-CoA [mitochondria] <=> (S)-3-hydroxydodecanoyl-CoA [cytosol]. Transport of (S)-3-Hydroxydodecanoyl Coenzyme A from Mitochondria into the Cytosol, encoded by DBI. PMID 20511713, 11859412, 16908521, 8001684.
- FAD + H2O + myristoyl-CoA => (S)-3-hydroxytetradecanoyl-CoA + FADH2 in the mitochondria. Fatty Acid Beta Oxidation (C14->C14Oh), Mitochondrial, encoded by ACADVL and HADHA. PMID 11427448.
- (S)-3-hydroxytetradecanoyl-CoA [mitochondria] <=> (S)-3-hydroxytetradecanoyl-CoA [cytosol]. Transport of (S)-3-Hydroxytetradecanoyl Coenzyme A from Mitochondria into the Cytosol, encoded by DBI. PMID 20511713, 11859412, 16908521, 8001684.
- FAD + H2O + palmitoyl-CoA => FADH2 + 3-Hydroxyhexadecanoyl Coenzyme A in the mitochondria. Fatty Acid Beta Oxidation (C16->C16Oh), Mitochondrial, encoded by ACADVL and HADHA. PMID 9510849, 10657369.
- 3-Hydroxyhexadecanoyl Coenzyme A [mitochondria] <=> 3-Hydroxyhexadecanoyl Coenzyme A [cytosol]. Transport of 3-Hydroxyhexadecanoylcoa from Mitochondria into the Cytosol, encoded by DBI. PMID 20511713, 11859412, 16908521, 8001684.
- FAD + H2O + stearoyl-CoA => FADH2 + (S)-3-Hydroxyoctadecanoyl Coenzyme A in the mitochondria. Fatty Acid Beta Oxidation (C18->C18Oh), Mitochondrial, encoded by ACADVL and HADHA. PMID 11751554.
- (S)-3-Hydroxyoctadecanoyl Coenzyme A [mitochondria] <=> (S)-3-Hydroxyoctadecanoyl Coenzyme A [cytosol]. Transport of (S)-3-Hydroxyoctadecanoyl Coenzyme A from Mitochondria into the Cytosol, encoded by DBI. PMID 20511713, 11859412, 16908521, 8001684.
- CoA + dihomo-gamma-linolenoyl-CoA + FAD + H2O + NAD+ => acetyl-CoA + FADH2 + gamma-linolenoyl-CoA + H+ + NADH in the mitochondria. Beta Oxidation of Fatty Acid (EC 4.2.1.74), encoded by ACADM or ACADS.
- 5 CoA + gamma-linolenoyl-CoA + 5 H2O + 5 NAD+ + 2 O2 => 5 acetyl-CoA + 5 H+ + 2 H2O2 + 5 NADH + octanoyl-CoA in the mitochondria. Beta Oxidation of Fatty Acid (EC 4.2.1.74), encoded by ACADM or ACADS.
- (8Z,11Z,14Z,17Z)-eicosatetraenoyl-CoA + CoA + FAD + H2O + NAD+ => (6Z,9Z,12Z,15Z)-octadecatetraenoyl-CoA + acetyl-CoA + FADH2 + H+ + NADH in the mitochondria. Beta Oxidation Fatty Acid (EC 4.2.1.74), encoded by ACADM or ACADS.
- (6Z,9Z,12Z,15Z)-octadecatetraenoyl-CoA + 5 CoA + FAD + 5 H2O + 5 NAD+ => 5 acetyl-CoA + FADH2 + 5 H+ + 5 NADH + octanoyl-CoA in the mitochondria. Beta Oxidation of Fatty Acid (EC 4.2.1.74), encoded by ACADM or ACADS.
- (6Z,9Z,12Z,15Z)-octadecatetraenoyl-CoA + CoA + FAD + H2O + NAD+ => acetyl-CoA + FADH2 + H+ + NADH + 4,7,10,13-Hexadecatetraenoyl Coenzyme A in the mitochondria. Fatty Acid Beta Oxidation (C18:4->C16:4), Mitochondrial, encoded by ACADVL and HADHA and HADHB. PMID 20195903, 20490924, 17143551.
- FAD + 4,7,10,13-Hexadecatetraenoyl Coenzyme A => FADH2 + 2,4,7,10,13-Hexadecapentaenoyl Coenzyme A in the mitochondria. Fatty Acid Beta Oxidation (C16:4->C16:5), Mitochondrial, encoded by ACADVL. PMID 17374501.
- H+ + NADPH + 2,4,7,10,13-Hexadecapentaenoyl Coenzyme A => NADP+ + 3,7,10,13-Hexadecatetraenoyl Coenzyme A in the mitochondria. Fatty Acid Beta Oxidation (C16:5->C16:4), Mitochondrial, encoded by DECR1. PMID 7818482.